# Cardiolipin Biosynthesis CL(20:4(5Z,8Z,11Z,14Z)/16:1(9Z)/22:5(7Z,10Z,13Z,16Z,19Z)/20:4(5Z,8Z,11Z,14Z)) (SMP0072023, PW073039)

Organism: Mus musculus
Category: Metabolic

## Summary
Cardiolipin (CL) is an important component of the inner mitochondrial membrane where it constitutes about 20% of the total lipid composition. It is essential for the optimal function of numerous enzymes that are involved in mitochondrial energy metabolism (Wikipedia). Cardiolipin biosynthesis occurs mainly in the mitochondria, but there also exists an alternative synthesis route for CDP-diacylglycerol that takes place in the endoplasmic reticulum. This second route may supplement this pathway. All membrane-localized enzymes are coloured dark green in the image. First, dihydroxyacetone phosphate (or glycerone phosphate) from glycolysis is used by the cytosolic enzyme glycerol-3-phosphate dehydrogenase [NAD(+)] to synthesize sn-glycerol 3-phosphate. Second, the mitochondrial outer membrane enzyme glycerol-3-phosphate acyltransferase esterifies an acyl-group to the sn-1 position of sn-glycerol 3-phosphate to form 1-acyl-sn-glycerol 3-phosphate (lysophosphatidic acid or LPA). Third, the enzyme 1-acyl-sn-glycerol-3-phosphate acyltransferase converts LPA into phosphatidic acid (PA or 1,2-diacyl-sn-glycerol 3-phosphate) by esterifying an acyl-group to the sn-2 position of the glycerol backbone. PA is then transferred to the inner mitochondrial membrane to continue cardiolipin synthesis. Fourth, magnesium-dependent phosphatidate cytidylyltransferase catalyzes the conversion of PA into CDP-diacylglycerol. Fifth, CDP-diacylglycerol--glycerol-3-phosphate 3-phosphatidyltransferase synthesizes phosphatidylglycerophosphate (PGP). Sixth, phosphatidylglycerophosphatase and protein-tyrosine phosphatase dephosphorylates PGP to form phosphatidylglycerol (PG). Last, cardiolipin synthase catalyzes the synthesis of cardiolipin by transferring a phosphatidyl group from a second CDP-diacylglycerol to PG. It requires a divalent metal cation cofactor.

## Steps
1. NADH + Dihydroxyacetone phosphate + Hydrogen Ion => NAD + Glycerol 3-phosphate; enzyme: Glycerol-3-phosphate dehydrogenase [NAD(+)], cytoplasmic (Gpd1)
2. Arachidonyl-CoA + Glycerol 3-phosphate => Coenzyme A + LPA(20:4(5Z,8Z,11Z,14Z)/0:0); enzyme: Glycerol-3-phosphate acyltransferase 1, mitochondrial (Gpam)
3. LPA(20:4(5Z,8Z,11Z,14Z)/0:0) + Palmitoleyl-CoA => Coenzyme A + PA(20:4(5Z,8Z,11Z,14Z)/16:1(9Z)); enzyme: 1-acyl-sn-glycerol-3-phosphate acyltransferase epsilon (Agpat5)
4. Transport: PA(20:4(5Z,8Z,11Z,14Z)/16:1(9Z)) [Mitochondrial Outer Membrane] => PA(20:4(5Z,8Z,11Z,14Z)/16:1(9Z)) [Mitochondrial Inner Membrane]
5. Cytidine triphosphate + PA(20:4(5Z,8Z,11Z,14Z)/16:1(9Z)) => Pyrophosphate + CDP-DG(20:4(5Z,8Z,11Z,14Z)/16:1(9Z)); enzyme: Phosphatidate cytidylyltransferase 2 (Cds2); EC 2.7.7.41
6. Glycerol 3-phosphate + CDP-DG(20:4(5Z,8Z,11Z,14Z)/16:1(9Z)) => Cytidine monophosphate + PGP(20:4(5Z,8Z,11Z,14Z)/16:1(9Z)); enzyme: CDP-diacylglycerol--glycerol-3-phosphate 3-phosphatidyltransferase, mitochondrial (Pgs1); EC 2.7.8.5
7. Water + PGP(20:4(5Z,8Z,11Z,14Z)/16:1(9Z)) => PG(20:4(5Z,8Z,11Z,14Z)/16:1(9Z)) + Phosphate; enzyme: Phosphatidylglycerophosphatase and protein-tyrosine phosphatase 1 (Ptpmt1)
8. CDP-DG(22:5(7Z,10Z,13Z,16Z,19Z)/20:4(5Z,8Z,11Z,14Z)) + PG(20:4(5Z,8Z,11Z,14Z)/16:1(9Z)) => Cytidine monophosphate + CL(20:4(5Z,8Z,11Z,14Z)/16:1(9Z)/22:5(7Z,10Z,13Z,16Z,19Z)/20:4(5Z,8Z,11Z,14Z)); enzyme: Cardiolipin synthase (CMP-forming) (Crls1)

## Linked pathways
Glycolysis via Dihydroxyacetone phosphate

## Proteins
Glycerol-3-phosphate acyltransferase 1, mitochondrial (Gpam, Q61586); Phosphatidylglycerophosphatase and protein-tyrosine phosphatase 1 (Ptpmt1, Q66GT5); CDP-diacylglycerol--glycerol-3-phosphate 3-phosphatidyltransferase, mitochondrial (Pgs1, Q8BHF7); Phosphatidate cytidylyltransferase 2 (Cds2, Q99L43); 1-acyl-sn-glycerol-3-phosphate acyltransferase epsilon (Agpat5, Q9D1E8); Cardiolipin synthase (CMP-forming) (Crls1, Q80ZM8); Glycerol-3-phosphate dehydrogenase [NAD(+)], cytoplasmic (Gpd1, P13707)

## Metabolites
Arachidonyl-CoA; CDP-DG(20:4(5Z,8Z,11Z,14Z)/16:1(9Z)); CDP-DG(22:5(7Z,10Z,13Z,16Z,19Z)/20:4(5Z,8Z,11Z,14Z)); CL(20:4(5Z,8Z,11Z,14Z)/16:1(9Z)/22:5(7Z,10Z,13Z,16Z,19Z)/20:4(5Z,8Z,11Z,14Z)); Coenzyme A; Cytidine monophosphate; Cytidine triphosphate; Dihydroxyacetone phosphate; Glycerol 3-phosphate; Hydrogen Ion; LPA(20:4(5Z,8Z,11Z,14Z)/0:0); NAD; NADH; PA(20:4(5Z,8Z,11Z,14Z)/16:1(9Z)); PG(20:4(5Z,8Z,11Z,14Z)/16:1(9Z)); PGP(20:4(5Z,8Z,11Z,14Z)/16:1(9Z)); Palmitoleyl-CoA; Phosphate; Pyrophosphate; Water